Pathway: Fatty acid metabolism - Wolbachia endosymbiont of Culex quinquefasciatus Pel
KEGG pathway wpi01212
Organism: Wolbachia endosymbiont of Culex quinquefasciatus Pel (Prokaryotes > Bacteria > Alphaproteobacteria > Wolbachia)
Projected from a reference pathway through KEGG orthologs, so not all of it need apply to this organism.
Class: Pathway map

## Fatty acid biosynthesis, elongation (module M00083, complete in this genome)
1) Acetyl-[acyl-carrier protein] + Malonyl-[acyl-carrier protein] => Acetoacetyl-[acp]. Acetyl-[acyl-carrier protein] + Malonyl-[acyl-carrier protein] <=> Acetoacetyl-[acp] + CO2 + Acyl-carrier protein (R04355, EC 2.3.1.179). Catalysed by 3-oxoacyl-[acyl-carrier-protein] synthase II: fabF (WP0759).
2) Acetoacetyl-[acp] => (3R)-3-Hydroxybutanoyl-[acyl-carrier protein]. (3R)-3-Hydroxybutanoyl-[acyl-carrier protein] + NADP+ <=> Acetoacetyl-[acp] + NADPH + H+ (R04533, EC 1.1.1.100). Catalysed by 3-oxoacyl-[acyl-carrier protein] reductase: fabG (WP1198).
3) (3R)-3-Hydroxybutanoyl-[acyl-carrier protein] => But-2-enoyl-[acyl-carrier protein]. (3R)-3-Hydroxybutanoyl-[acyl-carrier protein] <=> But-2-enoyl-[acyl-carrier protein] + H2O (R04428, EC 4.2.1.59). Catalysed by 3-hydroxyacyl-[acyl-carrier-protein] dehydratase: fabZ (WP1035).
4) But-2-enoyl-[acyl-carrier protein] => Butyryl-[acp]. Butyryl-[acp] + NAD+ <=> But-2-enoyl-[acyl-carrier protein] + NADH + H+ (R04429, EC 1.3.1.9). Catalysed by enoyl-[acyl-carrier protein] reductase I: fabI (WP0066); enoyl-[acyl-carrier protein] reductase II: fabK (WP0633). Alternatively: Butyryl-[acp] + NADP+ <=> But-2-enoyl-[acyl-carrier protein] + NADPH + H+ (R04430, EC 1.3.1.10). Catalysed by enoyl-[acyl-carrier protein] reductase I: fabI.
5) Butyryl-[acp] + Malonyl-[acyl-carrier protein] => 3-Oxohexanoyl-[acp]. Butyryl-[acp] + Malonyl-[acyl-carrier protein] <=> 3-Oxohexanoyl-[acp] + CO2 + Acyl-carrier protein (R04952, EC 2.3.1.179). Catalysed by 3-oxoacyl-[acyl-carrier-protein] synthase II: fabF.
6) 3-Oxohexanoyl-[acp] => (3R)-3-Hydroxyhexanoyl-[acyl-carrier protein]. (3R)-3-Hydroxyhexanoyl-[acyl-carrier protein] + NADP+ <=> 3-Oxohexanoyl-[acp] + NADPH + H+ (R04953, EC 1.1.1.100). Catalysed by 3-oxoacyl-[acyl-carrier protein] reductase: fabG.
7) (3R)-3-Hydroxyhexanoyl-[acyl-carrier protein] => trans-Hex-2-enoyl-[acp]. (3R)-3-Hydroxyhexanoyl-[acyl-carrier protein] <=> trans-Hex-2-enoyl-[acp] + H2O (R04954, EC 4.2.1.59). Catalysed by 3-hydroxyacyl-[acyl-carrier-protein] dehydratase: fabZ.
8) trans-Hex-2-enoyl-[acp] => Hexanoyl-[acp]. Hexanoyl-[acp] + NAD+ <=> trans-Hex-2-enoyl-[acp] + NADH + H+ (R04955, EC 1.3.1.9). Catalysed by enoyl-[acyl-carrier protein] reductase I: fabI; enoyl-[acyl-carrier protein] reductase II: fabK. Alternatively: Hexanoyl-[acp] + NADP+ <=> trans-Hex-2-enoyl-[acp] + NADPH + H+ (R04956, EC 1.3.1.10). Catalysed by enoyl-[acyl-carrier protein] reductase I: fabI.
9) Hexanoyl-[acp] + Malonyl-[acyl-carrier protein] => 3-Oxooctanoyl-[acp]. Hexanoyl-[acp] + Malonyl-[acyl-carrier protein] <=> 3-Oxooctanoyl-[acp] + CO2 + Acyl-carrier protein (R04957, EC 2.3.1.179). Catalysed by 3-oxoacyl-[acyl-carrier-protein] synthase II: fabF.
10) 3-Oxooctanoyl-[acp] => (3R)-3-Hydroxyoctanoyl-[acyl-carrier protein]. (3R)-3-Hydroxyoctanoyl-[acyl-carrier protein] + NADP+ <=> 3-Oxooctanoyl-[acp] + NADPH + H+ (R04536, EC 1.1.1.100). Catalysed by 3-oxoacyl-[acyl-carrier protein] reductase: fabG.
11) (3R)-3-Hydroxyoctanoyl-[acyl-carrier protein] => trans-Oct-2-enoyl-[acp]. (3R)-3-Hydroxyoctanoyl-[acyl-carrier protein] <=> trans-Oct-2-enoyl-[acp] + H2O (R04537, EC 4.2.1.59). Catalysed by 3-hydroxyacyl-[acyl-carrier-protein] dehydratase: fabZ.
12) trans-Oct-2-enoyl-[acp] => Octanoyl-[acp]. Octanoyl-[acp] + NAD+ <=> trans-Oct-2-enoyl-[acp] + NADH + H+ (R04958, EC 1.3.1.9). Catalysed by enoyl-[acyl-carrier protein] reductase I: fabI; enoyl-[acyl-carrier protein] reductase II: fabK. Alternatively: Octanoyl-[acp] + NADP+ <=> trans-Oct-2-enoyl-[acp] + NADPH + H+ (R04959, EC 1.3.1.10). Catalysed by enoyl-[acyl-carrier protein] reductase I: fabI.
13) Octanoyl-[acp] + Malonyl-[acyl-carrier protein] => 3-Oxodecanoyl-[acp]. Octanoyl-[acp] + Malonyl-[acyl-carrier protein] <=> 3-Oxodecanoyl-[acp] + CO2 + Acyl-carrier protein (R04960, EC 2.3.1.179). Catalysed by 3-oxoacyl-[acyl-carrier-protein] synthase II: fabF.
14) 3-Oxodecanoyl-[acp] => (3R)-3-Hydroxydecanoyl-[acyl-carrier protein]. (3R)-3-Hydroxydecanoyl-[acyl-carrier protein] + NADP+ <=> 3-Oxodecanoyl-[acp] + NADPH (R04534, EC 1.1.1.100). Catalysed by 3-oxoacyl-[acyl-carrier protein] reductase: fabG.
15) (3R)-3-Hydroxydecanoyl-[acyl-carrier protein] => trans-Dec-2-enoyl-[acp]. (3R)-3-Hydroxydecanoyl-[acyl-carrier protein] <=> trans-Dec-2-enoyl-[acp] + H2O (R04535, EC 4.2.1.59). Catalysed by 3-hydroxyacyl-[acyl-carrier-protein] dehydratase: fabZ.
16) trans-Dec-2-enoyl-[acp] => Decanoyl-[acp]. Decanoyl-[acp] + NAD+ <=> trans-Dec-2-enoyl-[acp] + NADH + H+ (R04961, EC 1.3.1.9). Catalysed by enoyl-[acyl-carrier protein] reductase I: fabI; enoyl-[acyl-carrier protein] reductase II: fabK. Alternatively: Decanoyl-[acp] + NADP+ <=> trans-Dec-2-enoyl-[acp] + NADPH + H+ (R04962, EC 1.3.1.10). Catalysed by enoyl-[acyl-carrier protein] reductase I: fabI.
17) Decanoyl-[acp] + Malonyl-[acyl-carrier protein] => 3-Oxododecanoyl-[acp]. Decanoyl-[acp] + Malonyl-[acyl-carrier protein] <=> 3-Oxododecanoyl-[acp] + CO2 + Acyl-carrier protein (R04963, EC 2.3.1.179). Catalysed by 3-oxoacyl-[acyl-carrier-protein] synthase II: fabF.
18) 3-Oxododecanoyl-[acp] => (3R)-3-Hydroxydodecanoyl-[acyl-carrier protein]. (3R)-3-Hydroxydodecanoyl-[acyl-carrier protein] + NADP+ <=> 3-Oxododecanoyl-[acp] + NADPH + H+ (R04964, EC 1.1.1.100). Catalysed by 3-oxoacyl-[acyl-carrier protein] reductase: fabG.
19) (3R)-3-Hydroxydodecanoyl-[acyl-carrier protein] => trans-Dodec-2-enoyl-[acp]. (3R)-3-Hydroxydodecanoyl-[acyl-carrier protein] <=> trans-Dodec-2-enoyl-[acp] + H2O (R04965, EC 4.2.1.59). Catalysed by 3-hydroxyacyl-[acyl-carrier-protein] dehydratase: fabZ.
20) trans-Dodec-2-enoyl-[acp] => Dodecanoyl-[acyl-carrier protein]. Dodecanoyl-[acyl-carrier protein] + NAD+ <=> trans-Dodec-2-enoyl-[acp] + NADH + H+ (R04724, EC 1.3.1.9). Catalysed by enoyl-[acyl-carrier protein] reductase I: fabI; enoyl-[acyl-carrier protein] reductase II: fabK. Alternatively: Dodecanoyl-[acyl-carrier protein] + NADP+ <=> trans-Dodec-2-enoyl-[acp] + NADPH + H+ (R04725, EC 1.3.1.10). Catalysed by enoyl-[acyl-carrier protein] reductase I: fabI.
21) Dodecanoyl-[acyl-carrier protein] + Malonyl-[acyl-carrier protein] => 3-Oxotetradecanoyl-[acp]. Dodecanoyl-[acyl-carrier protein] + Malonyl-[acyl-carrier protein] <=> 3-Oxotetradecanoyl-[acp] + CO2 + Acyl-carrier protein (R04726, EC 2.3.1.179). Catalysed by 3-oxoacyl-[acyl-carrier-protein] synthase II: fabF.
22) 3-Oxotetradecanoyl-[acp] => (3R)-3-Hydroxytetradecanoyl-[acyl-carrier protein]. (3R)-3-Hydroxytetradecanoyl-[acyl-carrier protein] + NADP+ <=> 3-Oxotetradecanoyl-[acp] + NADPH + H+ (R04566, EC 1.1.1.100). Catalysed by 3-oxoacyl-[acyl-carrier protein] reductase: fabG.
23) (3R)-3-Hydroxytetradecanoyl-[acyl-carrier protein] => trans-Tetradec-2-enoyl-[acp]. (3R)-3-Hydroxytetradecanoyl-[acyl-carrier protein] <=> trans-Tetradec-2-enoyl-[acp] + H2O (R04568, EC 4.2.1.59). Catalysed by 3-hydroxyacyl-[acyl-carrier-protein] dehydratase: fabZ.
24) trans-Tetradec-2-enoyl-[acp] => Tetradecanoyl-[acp]. Tetradecanoyl-[acp] + NAD+ <=> trans-Tetradec-2-enoyl-[acp] + NADH + H+ (R04966, EC 1.3.1.9). Catalysed by enoyl-[acyl-carrier protein] reductase I: fabI; enoyl-[acyl-carrier protein] reductase II: fabK. Alternatively: Tetradecanoyl-[acp] + NADP+ <=> trans-Tetradec-2-enoyl-[acp] + NADPH + H+ (R04967, EC 1.3.1.10). Catalysed by enoyl-[acyl-carrier protein] reductase I: fabI.
25) Tetradecanoyl-[acp] + Malonyl-[acyl-carrier protein] => 3-Oxohexadecanoyl-[acp]. Tetradecanoyl-[acp] + Malonyl-[acyl-carrier protein] <=> 3-Oxohexadecanoyl-[acp] + CO2 + Acyl-carrier protein (R04968, EC 2.3.1.179). Catalysed by 3-oxoacyl-[acyl-carrier-protein] synthase II: fabF.
26) 3-Oxohexadecanoyl-[acp] => (3R)-3-Hydroxypalmitoyl-[acyl-carrier protein]. (3R)-3-Hydroxypalmitoyl-[acyl-carrier protein] + NADP+ <=> 3-Oxohexadecanoyl-[acp] + NADPH + H+ (R04543, EC 1.1.1.100). Catalysed by 3-oxoacyl-[acyl-carrier protein] reductase: fabG.
27) (3R)-3-Hydroxypalmitoyl-[acyl-carrier protein] => trans-Hexadec-2-enoyl-[acp]. (3R)-3-Hydroxypalmitoyl-[acyl-carrier protein] <=> trans-Hexadec-2-enoyl-[acp] + H2O (R04544, EC 4.2.1.59). Catalysed by 3-hydroxyacyl-[acyl-carrier-protein] dehydratase: fabZ.
28) trans-Hexadec-2-enoyl-[acp] => Hexadecanoyl-[acp]. Hexadecanoyl-[acp] + NAD+ <=> trans-Hexadec-2-enoyl-[acp] + NADH + H+ (R04969, EC 1.3.1.9). Catalysed by enoyl-[acyl-carrier protein] reductase I: fabI; enoyl-[acyl-carrier protein] reductase II: fabK. Alternatively: Hexadecanoyl-[acp] + NADP+ <=> trans-Hexadec-2-enoyl-[acp] + NADPH + H+ (R04970, EC 1.3.1.10). Catalysed by enoyl-[acyl-carrier protein] reductase I: fabI.

## Fatty acid biosynthesis, initiation (module M00082, partly present)
1) Acetyl-CoA => Malonyl-CoA. Reaction R00742. No gene is listed for this step.
2) Malonyl-CoA => Malonyl-[acyl-carrier protein]. Malonyl-CoA + Acyl-carrier protein <=> CoA + Malonyl-[acyl-carrier protein] (R01626, EC 2.3.1.39). Catalysed by [acyl-carrier-protein] S-malonyltransferase: fabD (WP0671).
3) From the substrate of step 1: Acetyl-CoA => Acetyl-[acyl-carrier protein]. Reaction R01624. No gene is listed for this step.
4) Acetyl-[acyl-carrier protein] + Malonyl-[acyl-carrier protein] => Acetoacetyl-[acp]. Reaction R04355 (fabF), as in step 1 of module M00083.
  Alternative to steps 3-4: Acetyl-CoA + Malonyl-[acyl-carrier protein] => Acetoacetyl-[acp]. Acetyl-CoA + Malonyl-[acyl-carrier protein] <=> Acetoacetyl-[acp] + CoA + CO2 (R10707, EC 2.3.1.180). Catalysed by 3-oxoacyl-[acyl-carrier-protein] synthase III: fabH (WP1025).

## Further reactions
  Hexadecanoyl-[acp] => 3-Oxostearoyl-[acp]. Hexadecanoyl-[acp] + Malonyl-[acyl-carrier protein] <=> 3-Oxostearoyl-[acp] + Acyl-carrier protein + CO2 (R07762, EC 2.3.1.179). Catalysed by 3-oxoacyl-[acyl-carrier-protein] synthase II: fabF.
  3-Oxostearoyl-[acp] => (3R)-3-Hydroxyoctadecanoyl-[acyl-carrier protein]. 3-Oxostearoyl-[acp] + NADPH + H+ <=> (3R)-3-Hydroxyoctadecanoyl-[acyl-carrier protein] + NADP+ (R07763, EC 1.1.1.100). Catalysed by 3-oxoacyl-[acyl-carrier protein] reductase: fabG.
  (3R)-3-Hydroxyoctadecanoyl-[acyl-carrier protein] => (2E)-Octadecenoyl-[acp]. (3R)-3-Hydroxyoctadecanoyl-[acyl-carrier protein] <=> (2E)-Octadecenoyl-[acp] + H2O (R07764, EC 2.3.1.-, 4.2.1.-). Catalysed by 3-hydroxyacyl-[acyl-carrier-protein] dehydratase: fabZ.
  (2E)-Octadecenoyl-[acp] => Octadecanoyl-[acyl-carrier protein]. (2E)-Octadecenoyl-[acp] + NADH + H+ <=> Octadecanoyl-[acyl-carrier protein] + NAD+ (R07765, EC 1.3.1.9). Catalysed by enoyl-[acyl-carrier protein] reductase I: fabI; enoyl-[acyl-carrier protein] reductase II: fabK.

## Modules complete in this genome
  Fatty acid biosynthesis, elongation (M00083)
